D-Alanine metabolism in Firmicutes bacterium CAG:424 (metagenomic species pangenome msp_0182)
Subsystem of Gut microbiome atlas model msp_0182, a genome-scale metabolic model of Firmicutes bacterium CAG:424 (metagenomic species pangenome msp_0182). It holds 3 reactions.
The model file names no subsystems; reactions are grouped by the subsystem or pathway that their identifiers have in BiGG, VMH, KEGG or MetaCyc, so a group may be only a fragment of its pathway.

- L-Alanine ⇌ D-Alanine in the cytosol. L-Alanine racemase (EC 5.1.1.1), no gene assigned.
- ATP + 2 D-Alanine → ADP + Phosphate + H+ + Ala-Ala in the cytosol. D-AlanineD-Alanine ligase (ADP-forming) (EC 6.3.2.4), no gene assigned.
- ATP + D-Alanine + (Ribitol phosphate)n ⇌ PPi + AMP + O-D-Alanyl-poly(ribitol phosphate) in the cytosol. D-Alanine:poly(ribitol phosphate) ligase (AMP-forming) (EC 6.1.1.13), no gene assigned.